Taurine Metabolism (SMP0385138)

Organism: Campylobacter jejuni subsp. jejuni ICDCCJ07004
Category: Metabolite Pathway / Metabolic
Propagated by homology from SMP0000797

Summary:
Taurine enters into the cytoplasm through a taurine ATP-binding cassette (ABC) transporters. Once inside, the enzyme taurine dioxygenase encourages the interaction between taurine, oxoglutaric acid and oxygen resulting in the release of succinic acid, sulfite, aminoacetaldehyde, and carbon dioxide.